S95_minglc_871_04-11-2021 (andreas-wagner-uzh/community-assembly-2022): Benzoate degradation
Organism: an organism or community that the file does not name
10 reactions.
The model file names no subsystems; reactions are grouped by the subsystem or pathway that their identifiers have in BiGG, VMH, KEGG or MetaCyc, so a group may be only a fragment of its pathway.

- NADH + O2 + H+ + Benzoate → NAD + cis-1,2-dihydroxybenzoate in the cytosol. benzoate 1,2-dioxygenase, no gene assigned.
- H2O + 4-Oxalocrotonate → CO2 + 4h2opntn in the cytosol. rxn02948, no gene assigned.
- 4-Carboxy-2-hydroxymuconate semialdehyde → 2-Hydroxy-2-hydropyrone-4,6-dicarboxylate in the cytosol. 2-Hydroxy-2-hydropyrone-4,6-dicarboxylate lyase (decyclizing), no gene assigned.
- NAD + 2-Hydroxy-2-hydropyrone-4,6-dicarboxylate → NADH + H+ + 2-Pyrone-4,6-dicarboxylate in the cytosol. 2-Hydroxy-2-hydropyrone-4,6-dicarboxylate:NAD+ 6-oxidoreductase, no gene assigned.
- cis,cis-Muconate ⇌ (+)-Muconolactone in the cytosol. 2,5-Dihydro-5-oxofuran-2-acetate lyase (decyclizing), no gene assigned.
- 4-Carboxy-4-hydroxy-2-oxoadipate → Pyruvate + Oxaloacetate in the cytosol. 4-Hydroxy-4-carboxymethyl-2-oxoglutarate pyruvate-lyase, no gene assigned.
- H2O + 3-oxoadipate-enol-lactone → 3-Oxoadipate in the cytosol. 4-Carboxymethylbut-3-en-4-olide enol-lactonohydrolase, no gene assigned.
- H2O + 4-Methylene-2-oxoglutarate → Parapyruvate in the cytosol. rxn03442, no gene assigned.
- ATP + CoA + Benzoate → PPi + AMP + Benzoyl-CoA in the cytosol. Benzoate:CoA ligase (AMP-forming), no gene assigned.
- 4-Oxalocrotonate → CO2 + op4en in the cytosol. 4-Oxalocrotonate carboxy-lyase, no gene assigned.